A KEGG organism pathway
Organism: Pseudomonas sp. KUIN-1 (Prokaryotes > Bacteria > other Gammaproteobacteria > Pseudomonas)
Derived from the reference map by orthology, which does not show that the pathway is active here.

[Reaction sequence 1]
Step 1: D-Glucose 1-phosphate => dTDP-glucose. dTTP + D-Glucose 1-phosphate <=> Diphosphate + dTDP-glucose (R02328, EC 2.7.7.24). Catalysed by glucose-1-phosphate thymidylyltransferase: rfbA (KUIN1_09770).
Step 2: dTDP-glucose => dTDP-4-oxo-6-deoxy-D-glucose. dTDP-glucose <=> dTDP-4-oxo-6-deoxy-D-glucose + H2O (R06513, EC 4.2.1.46). Catalysed by dTDP-glucose 4,6-dehydratase: KUIN1_49810, rfbB-1 (KUIN1_09800).
Step 3: dTDP-4-oxo-6-deoxy-D-glucose <=> dTDP-4-dehydro-beta-L-rhamnose (R06514, EC 5.1.3.13). Catalysed by dTDP-4-dehydrorhamnose 3,5-epimerase: KUIN1_49820, rfbC-1 (KUIN1_09740).
Step 4: dTDP-4-dehydro-beta-L-rhamnose => dTDP-L-rhamnose. dTDP-L-rhamnose + NADP+ <=> dTDP-4-dehydro-beta-L-rhamnose + NADPH + H+ (R02777, EC 1.1.1.133). Catalysed by dTDP-4-dehydrorhamnose reductase: KUIN1_44780, rfbD (KUIN1_09780).

[Further reactions]
D-Glucose 1-phosphate <=> D-Glucose 6-phosphate (R08639, EC 5.4.2.2). Catalysed by phosphoglucomutase: KUIN1_28250; phosphomannomutase / phosphoglucomutase: KUIN1_02190.
1D-myo-Inositol 3-phosphate => myo-Inositol. 1D-myo-Inositol 3-phosphate + H2O <=> myo-Inositol + Orthophosphate (R01187, EC 3.1.3.25). Catalysed by myo-inositol-1(or 4)-monophosphatase: KUIN1_45100, KUIN1_12900.
myo-Inositol => 2,4,6/3,5-Pentahydroxycyclohexanone. myo-Inositol + NAD+ <=> 2,4,6/3,5-Pentahydroxycyclohexanone + NADH + H+ (R01183, EC 1.1.1.18). Catalysed by myo-inositol 2-dehydrogenase / D-chiro-inositol 1-dehydrogenase: iolG (KUIN1_32280).
D-Glucose => D-Glucose 6-phosphate. ATP + D-Glucose <=> ADP + D-Glucose 6-phosphate (R00299, EC 2.7.1.2). Catalysed by glucokinase: glk (KUIN1_11540).

The pathway described above: Streptomycin biosynthesis - Pseudomonas sp. KUIN-1
KEGG pathway psku00521
Class: Metabolism > Biosynthesis of other secondary metabolites

[Modules complete in this genome]
dTDP-L-Rha biosynthesis, Glc-1P => dTDP-L-Rha (M00793)
